One subsystem of KB1 (AGStecher/OMM12-Resource), a genome-scale metabolic model of Enterococcus faecalis: 22 reactions and 9 genes.

1. D-Fructose-1,6-bisphosphate 1-phosphohydrolase, EC 3.1.3.11
   H2O + D-fructose-1,6-bisphosphate → Phosphate + D-fructose-6-phosphate  (cytosol)
   Genes: QQR12130_1

2. D-Fructose 6-phosphate:D-glyceraldehyde-3-phosphate glycolaldehyde transferase, EC 2.2.1.1
   D-fructose-6-phosphate + Glyceraldehyde3-phosphate ⇌ D-Xylulose5-phosphate + D-Erythrose4-phosphate  (cytosol)
   Genes: QQR12203_1

3. D-Ribulose-5-phosphate 3-epimerase, EC 5.1.3.1
   D-Ribulose5-phosphate ⇌ D-Xylulose5-phosphate  (cytosol)
   Genes: QQR13218_1

4. Sedoheptulose-7-phosphate:D-glyceraldehyde-3-phosphate glycolaldehyde transferase, EC 2.2.1.1
   Glyceraldehyde3-phosphate + Sedoheptulose7-phosphate ⇌ ribose-5-phosphate + D-Xylulose5-phosphate  (cytosol)
   Genes: QQR12203_1

5. D-ribose-5-phosphate aldose-ketose-isomerase, EC 5.3.1.6
   ribose-5-phosphate ⇌ D-Ribulose5-phosphate  (cytosol)
   Genes: QQR11030_1

6. D-ribose-5-phosphate aldose-ketose-isomerase, EC 5.3.1.6
   alpha-D-Ribose 5-phosphate ⇌ D-Ribulose5-phosphate  (cytosol)
   Genes: QQR11030_1

7. sedoheptulose-7-phosphate:D-glyceraldehyde-3-phosphate glycolaldehydetransferase, EC 2.2.1.1
   ribose-5-phosphate + Aminofructose 6-phosphate ⇌ Sedoheptulose7-phosphate + Iminoerythrose 4-phosphate  (cytosol)
   Genes: QQR12203_1

8. D-Sedoheptulose-7-phosphate:thiamin diphosphate glycolaldehydetransferase, EC 2.2.1.1
   TPP + Sedoheptulose7-phosphate ⇌ ribose-5-phosphate + 2-(1,2-Dihydroxyethyl)-TPP  (cytosol)
   Genes: QQR12203_1

9. D-xylulose-5-phosphate:thiamin diphosphate glycolaldehydetransferase, EC 2.2.1.1
   TPP + D-Xylulose5-phosphate ⇌ Glyceraldehyde3-phosphate + 2-(1,2-Dihydroxyethyl)-TPP  (cytosol)
   Genes: QQR12203_1

10. D-glyceraldehyde-3-phosphate aldose-ketose-isomerase, EC 5.3.1.1
   Glyceraldehyde3-phosphate ⇌ Glycerone-phosphate  (cytosol)
   Genes: QQR12478_1

11. D-fructose-1,6-bisphosphate D-glyceraldehyde-3-phosphate-lyase (glycerone-phosphate-forming), EC 4.1.2.13, 4.1.2.7
   D-fructose-1,6-bisphosphate ⇌ Glycerone-phosphate + Glyceraldehyde3-phosphate  (cytosol)
   Genes: QQR11901_1

12. Sedoheptulose 1,7-bisphosphate D-glyceraldehyde-3-phosphate-lyase, EC 4.1.2.13, 4.1.2.7
   Sedoheptulose 1,7-bisphosphate ⇌ Glycerone-phosphate + D-Erythrose4-phosphate  (cytosol)
   Genes: QQR11901_1

13. D-Fructose 1-phosphate D-glyceraldehyde-3-phosphate-lyase, EC 4.1.2.13, 4.1.2.7
   D-fructose-1-phosphate ⇌ Glycerone-phosphate + D-Glyceraldehyde  (cytosol)
   Genes: QQR11901_1

14. beta-D-fructose-1,6-bisphosphate D-glyceraldehyde-3-phosphate-lyase (glycerone-phosphate-forming), EC 4.1.2.13, 4.1.2.7
   1,6-di-O-phosphonato-beta-D-fructofuranose ⇌ Glycerone-phosphate + Glyceraldehyde3-phosphate  (cytosol)
   Genes: QQR11901_1

15. Sedoheptulose-7-phosphate:D-glyceraldehyde-3-phosphate glycolaldehyde transferase, EC 2.2.1.1
   Glyceraldehyde3-phosphate + Sedoheptulose7-phosphate ⇌ D-Xylulose5-phosphate + alpha-D-Ribose 5-phosphate  (cytosol)
   Genes: QQR12203_1

16. beta-D-Fructose 6-phosphate:D-glyceraldehyde-3-phosphate glycolaldehyde transferase, EC 2.2.1.1
   Glyceraldehyde3-phosphate + 6-O-phosphonato-beta-D-fructofuranose ⇌ D-Xylulose5-phosphate + D-Erythrose4-phosphate  (cytosol)
   Genes: QQR12203_1

17. sedoheptulose-7-phosphate:D-glyceraldehyde-3-phosphate glycolaldehydetransferase, EC 2.2.1.1
   Aminofructose 6-phosphate + alpha-D-Ribose 5-phosphate ⇌ Sedoheptulose7-phosphate + Iminoerythrose 4-phosphate  (cytosol)
   Genes: QQR12203_1

18. D-Sedoheptulose-7-phosphate:thiamin diphosphate glycolaldehydetransferase, EC 2.2.1.1
   TPP + Sedoheptulose7-phosphate ⇌ 2-(1,2-Dihydroxyethyl)-TPP + alpha-D-Ribose 5-phosphate  (cytosol)
   Genes: QQR12203_1

19. ATP:3-phospho-D-glycerate 1-phosphotransferase, EC 2.7.2.3
   ATP + 3-Phosphoglycerate ⇌ ADP + 1,3-Bisphospho-D-glycerate  (cytosol)
   Genes: QQR12479_1

20. D-Glyceraldehyde-3-phosphate:NADP+ oxidoreductase(phosphorylating), EC 1.2.1.13
   H+ + NADPH + 1,3-Bisphospho-D-glycerate → Phosphate + NADP + Glyceraldehyde3-phosphate  (cytosol)
   Genes: QQR12153_1 or QQR12480_1

21. beta-D-Fructose 1,6-bisphosphate 1-phosphohydrolase, EC 3.1.3.11
   H2O + 1,6-di-O-phosphonato-beta-D-fructofuranose → Phosphate + 6-O-phosphonato-beta-D-fructofuranose  (cytosol)
   Genes: QQR12130_1

22. Fructose-bisphosphatase, EC 3.1.3.11
   H2O + 1,6-di-O-phosphonato-beta-D-fructofuranose → Phosphate + D-fructose-6-phosphate  (cytosol)
   Genes: QQR12130_1

Subsystem: Calvin-Benson-Bassham cycle